One subsystem of List of metabolite (bioasp/meneco), a genome-scale metabolic model of an organism or community that the file does not name: 5 reactions.
The model file names no subsystems; reactions are grouped by the subsystem or pathway that their identifiers have in BiGG, VMH, KEGG or MetaCyc, so a group may be only a fragment of its pathway.

reaction | equation | compartment | EC | gene rule | PMID
2-methylaconitate hydratase | H2O + cis-Aconitate <=> D-threo-Isocitric acid | COO | - | - | -
IDH (ambiguous) | NADP + D-threo-Isocitric acid <=> CO2 + NADPH + 2-KETOGLUTARATE | COO | - | - | -
(S)-malate:NAD+ oxidoreductase | NAD + L-Malate <=> NADH + H+ + Oxaloacetate | COO | - | - | -
Citrate oxaloacetate-lyase ((pro-3S)-CH2COO- -> acetyl-CoA) | H2O + Acetyl-CoA + Oxaloacetate <=> H+ + CoA + Citrate | COO | - | - | -
PEP carboxylase | Phosphate + Oxaloacetate <=> Phosphoenolpyruvate + H2CO3 | COO | - | - | -

Subsystem: mixed acid fermentation